L-arginine degradation VI (arginase 2 pathway) in an organism or community that the file does not name
Subsystem of filtered-Reactions.tbl (DriesClose/Validation-PaRMMoSaHN), a genome-scale metabolic model of an organism or community that the file does not name. It holds 5 reactions and 1 gene.

1. trans-4-Hydroxy-L-proline:NAD+ 5-oxidoreductase (rxn02356_c0), EC 1.5.1.2
   NAD + trans-4-Hydroxy-L-proline -> 2 H+ + NADH + 3-Hydroxy-L-1-pyrroline-5-carboxylate  (cytosol)
   Genes: EGBHEG_11785
   KEGG R03291; MetaNetX MNXR100698

2. trans-4-Hydroxy-L-proline:NADP+ 5-oxidoreductase (rxn02358_c0), EC 1.5.1.2
   NADP + trans-4-Hydroxy-L-proline -> 2 H+ + NADPH + 3-Hydroxy-L-1-pyrroline-5-carboxylate  (cytosol)
   Genes: EGBHEG_11785
   KEGG R03293; MetaNetX MNXR100699

3. L-Proline:NAD+ 5-oxidoreductase (rxn00929_c0), EC 1.5.1.2
   2 H+ + NADH + 1-Pyrroline-5-carboxylate -> NAD + L-Proline  (cytosol)
   Genes: EGBHEG_11785
   KEGG R01248; MetaNetX MNXR102303

4. proline oxidase (rxn13741_c0), EC 1.5.1.2
   L-Proline + Ubiquinone-8 -> H+ + 1-Pyrroline-5-carboxylate + Ubiquinol-8  (cytosol)
   Genes: EGBHEG_11785

5. L-Proline:NADP+ 5-oxidoreductase (rxn00931_c0), EC 1.5.1.2
   2 H+ + NADPH + 1-Pyrroline-5-carboxylate -> NADP + L-Proline  (cytosol)
   Genes: EGBHEG_11785
   KEGG R01251; MetaNetX MNXR102302